A KEGG organism pathway
Organism: Xanthomonas sp. ISO98C4 (Prokaryotes > Bacteria > other Gammaproteobacteria > Xanthomonas)
Derived from the reference map by orthology, which does not show that the pathway is active here.
Only part of this genome's gene assignments is listed here.

## Genes
  AC801_05760: glycosyl hydrolase [K01201; EC 3.2.1.45]

Name of this pathway: Cornified envelope formation - Xanthomonas sp. ISO98C4
KEGG pathway xan04382
Class: Organismal Systems > Development and regeneration
